blankName (saezlab/metabo-usecases): Glycosphingolipid biosynthesis-globo series
Organism: an organism or community that the file does not name
11 reactions and 15 genes.

1. MAR00806, EC 2.4.1.79
   globotriaosylceramide + UDP-N-acetyl-D-galactosamine -> globoside + H+ + UDP  (lysosome)
   Genes: B3galnt1

2. MAR00801, EC 2.4.1.228
   LacCer pool + UDP-galactose -> globotriaosylceramide + H+ + UDP  (cytosol)
   Genes: A4galt

3. MAR00803, EC 3.2.1.22
   globotriaosylceramide + H2O -> galactose + LacCer pool  (cytosol)
   Genes: Gla

4. MAR00805, EC 2.4.1.79
   globotriaosylceramide + UDP-N-acetyl-D-galactosamine -> globoside + H+ + UDP  (cytosol)
   Genes: B3galnt1

5. MAR00807, EC 3.2.1.52
   globoside + H2O -> globotriaosylceramide + N-acetylgalactosamine  (cytosol)
   Genes: Hexa or Hexb or Hexd

6. MAR00809, EC 2.4.1.-
   globoside + UDP-galactose -> galactosylgloboside + H+ + UDP  (cytosol)
   Genes: B3galt5

7. MAR00812, EC 2.4.99.4
   CMP-N-acetylneuraminate + galactosylgloboside -> CMP + monosialylgalactosylgloboside  (cytosol)
   Genes: St3gal1 or St3gal2 or St3gal4

8. MAR00814, EC 2.4.99.8
   monosialylgalactosylgloboside + UDP-N-acetyl-D-galactosamine -> H+ + UDP + V3(NeuAc)2-Gb5Cer  (cytosol)
   Genes: St8sia1

9. MAR00813, EC 2.4.1.69
   galactosylgloboside + GDP-L-fucose -> GDP + globo-H + H+  (cytosol)
   Genes: Fut1 or Fut2

10. MAR00810, EC 2.4.1.88
   globoside + UDP-N-acetyl-D-galactosamine -> H+ + IV3GalNAca-Gb4Cer + UDP  (cytosol)
   Genes: Gbgt1

11. MAR00811, EC 3.2.1.49
   H2O + IV3GalNAca-Gb4Cer -> globoside + N-acetylgalactosamine  (cytosol)
   Genes: Naga